One subsystem of Path2Models BMID000000140735, a genome-scale metabolic model of Alicyclobacillus acidocaldarius subsp. acidocaldarius (strain ATCC 27009 / DSM 446 / 104-1A): 21 reactions and 31 genes.
The model assigns no subsystems; reactions are grouped by the KEGG pathway of their KEGG reaction, so a group may be only a fragment of its pathway. Arrows are two-way because the pipeline did not curate directions.

- D-fructofuranose 1,6-bisphosphate(4-) <-> D-glyceraldehyde 3-phosphate + glycerone phosphate in the intracellular. D-fructose-1,6-bisphosphate D-glyceraldehyde-3-phosphate-lyase (glycerone-phosphate-forming) (EC 4.1.2.13), encoded by Aaci_2134. KEGG R01068, R01070.
- H(+) + D-fructofuranose 1,6-bisphosphate(4-) + ADP <-> ATP + beta-D-fructofuranose 6-phosphate(2-) in the intracellular. ATP:D-fructose-6-phosphate 1-phosphotransferase (EC 2.7.1.11), encoded by Aaci_2135 or Aaci_1609. KEGG R00756, R04779.
- H2O + D-fructofuranose 1,6-bisphosphate(4-) <-> beta-D-fructofuranose 6-phosphate(2-) + phosphate in the intracellular. D-Fructose-1,6-bisphosphate 1-phosphohydrolase (EC 3.1.3.11), encoded by Aaci_1609 or Aaci_2135. KEGG R00762, R04780.
- diphosphate(3-) + AMP + acetyl-CoA(4-) <-> CoA + acetate + ATP in the intracellular. Acetate:CoA ligase (AMP-forming) (EC 6.2.1.1), encoded by Aaci_0445 or Aaci_1254 or Aaci_1456. KEGG R00235.
- 2-oxoglutarate + O-phospho-L-serine <-> 3-phospho-hydroxypyruvate + L-glutamate in the intracellular. 3-Phosphoserine:2-oxoglutarate aminotransferase (EC 2.6.1.52), encoded by Aaci_1232. KEGG R04173.
- H(+) + NADH(2-) + 3-phospho-hydroxypyruvate <-> 3-phospho-D-glycerate + NAD(+) in the intracellular. 3-Phospho-D-glycerate:NAD+ 2-oxidoreductase (EC 1.1.1.95), encoded by Aaci_1231. KEGG R01513.
- 3-phospho-D-glycerate <-> 2-phospho-D-glycerate in the intracellular. 2-Phospho-D-glycerate 2,3-phosphomutase (EC 5.4.2.1, 5.4.2.4), encoded by Aaci_0084 or Aaci_0743 or Aaci_1797. KEGG R01518.
- H2O + phosphoenolpyruvate <-> 2-phospho-D-glycerate in the intracellular. 2-phospho-D-glycerate hydro-lyase (phosphoenolpyruvate-forming) (EC 4.2.1.11), encoded by Aaci_0744. KEGG R00658.
- H(+) + NADH(2-) + oxaloacetate <-> NAD(+) + (S)-malate in the intracellular. (S)-malate:NAD+ oxidoreductase (EC 1.1.1.299, 1.1.1.37, 1.1.1.38), encoded by Aaci_2347. KEGG R00342.
- formate + NAD(+) <-> NADH(2-) + CO(2) in the intracellular. Formate:NAD+ oxidoreductase (EC 1.2.1.2), encoded by Aaci_0843 or Aaci_1925. KEGG R00519.
- H(+) + oxaloacetate + phosphate <-> CO(2) + H2O + phosphoenolpyruvate in the intracellular. phosphate:oxaloacetate carboxy-lyase (adding phosphate;phosphoenolpyruvate-forming) (EC 4.1.1.31), encoded by Aaci_2136. KEGG R00345.
- H(+) + CO(2) + reduced ferredoxin + acetyl-CoA(4-) <-> CoA + oxidized ferredoxin + pyruvate in the intracellular. pyruvate:ferredoxin 2-oxidoreductase (CoA-acetylating) (EC 1.2.7.-, 1.2.7.1), encoded by Aaci_0454 or Aaci_0455 or Aaci_0456 or Aaci_0457 or Aaci_0825 or Aaci_0826 or Aaci_0827 or Aaci_0902 or Aaci_0903. KEGG R01196.
- H2O + pyruvate + ATP <-> 2 H(+) + AMP + phosphoenolpyruvate + phosphate in the intracellular. ATP:pyruvate,water phosphotransferase (EC 2.7.9.2), encoded by Aaci_2352. KEGG R00199.
- (2R)-2-O-phosphonato-3-sulfonatolactate(4-) <-> phosphoenolpyruvate + HSO(3)(-) in the intracellular. (2R)-O-phospho-3-sulfolactate sulfo-lyase (EC 4.4.1.19), encoded by Aaci_1301 or Aaci_2433. KEGG R07476.
- formate + NADP(+) <-> CO(2) + NADPH in the intracellular. formate:NADP+ oxidoreductase (EC 1.2.1.2, 1.2.1.43), encoded by Aaci_0843 or Aaci_1925. KEGG R00134.
- H(+) + NADH(2-) + formaldehyde <-> methanol + NAD(+) in the intracellular. methanol:NAD+ oxidoreductase (EC 1.1.1.244), encoded by Aaci_0342. KEGG R00605.
- hydrogen peroxide + formaldehyde <-> methanol + dioxygen in the intracellular. Methanol:oxygen oxidereductase (EC 1.1.3.13), encoded by Aaci_0342. KEGG R00608.
- 2 H(+) + 2 ferrocytochrome c + formaldehyde <-> methanol + 2 ferricytochrome c in the intracellular. methanol:ferricytochrome-c oxidoreductase (EC 1.1.2.7), encoded by Aaci_0342. KEGG R01146.
- (6R)-5,10-methylenetetrahydrofolate + H2O + glycine <-> L-serine + (6S)-5,6,7,8-tetrahydrofolate in the intracellular. 5,10-Methylenetetrahydrofolate:glycine hydroxymethyltransferase (EC 2.1.2.1), encoded by Aaci_2768 or Aaci_1800. KEGG R00945.
- H2O + glycine + 5,10-methylenetetrahydromethanopterin(3-) <-> L-serine + 5,6,7,8-tetrahydromethanopterin(3-) in the intracellular. 5,10-methylenetetrahydromethanopterin:glycine hydroxymethyltransferase (EC 2.1.2.-, 2.1.2.1), encoded by Aaci_2768. KEGG R09099.
- L-serine + glyoxylate <-> glycine + 3-hydroxypyruvate in the intracellular. L-Serine:glyoxylate aminotransferase (EC 2.6.1.45), encoded by Aaci_2768. KEGG R00588.

Genes: Aaci_2134, Aaci_0744, Aaci_0084, Aaci_0743, Aaci_1797, Aaci_2135, Aaci_1609, Aaci_0445, Aaci_1254, Aaci_1456, Aaci_2347, Aaci_1231, Aaci_1232, Aaci_2768, Aaci_1800, Aaci_2136, Aaci_0843, Aaci_1925, Aaci_1301, Aaci_2433, Aaci_0342, Aaci_0454, Aaci_0455, Aaci_0456, Aaci_0457, Aaci_0825, Aaci_0826, Aaci_0827, Aaci_0902, Aaci_0903, Aaci_2352

Subsystem: Methane metabolism